# Cardiolipin Biosynthesis CL(i-12:0/a-17:0/i-12:0/18:2(9Z,11Z))[rac] (SMP0367224)

Organism: Homo sapiens
Category: Metabolite Pathway / Metabolic

## Description
Cardiolipin (CL) is an important component of the inner mitochondrial membrane where it constitutes about 20% of the total lipid composition. It is essential for the optimal function of numerous enzymes that are involved in mitochondrial energy metabolism (Wikipedia). Cardiolipin biosynthesis occurs mainly in the mitochondria, but there also exists an alternative synthesis route for CDP-diacylglycerol that takes place in the endoplasmic reticulum. This second route may supplement this pathway. All membrane-localized enzymes are coloured dark green in the image. First, dihydroxyacetone phosphate (or glycerone phosphate) from glycolysis is used by the cytosolic enzyme glycerol-3-phosphate dehydrogenase [NAD(+)] to synthesize sn-glycerol 3-phosphate. Second, the mitochondrial outer membrane enzyme glycerol-3-phosphate acyltransferase esterifies an acyl-group to the sn-1 position of sn-glycerol 3-phosphate to form 1-acyl-sn-glycerol 3-phosphate (lysophosphatidic acid or LPA). Third, the enzyme 1-acyl-sn-glycerol-3-phosphate acyltransferase converts LPA into phosphatidic acid (PA or 1,2-diacyl-sn-glycerol 3-phosphate) by esterifying an acyl-group to the sn-2 position of the glycerol backbone. PA is then transferred to the inner mitochondrial membrane to continue cardiolipin synthesis. Fourth, magnesium-dependent phosphatidate cytidylyltransferase catalyzes the conversion of PA into CDP-diacylglycerol. Fifth, CDP-diacylglycerol--glycerol-3-phosphate 3-phosphatidyltransferase synthesizes phosphatidylglycerophosphate (PGP). Sixth, phosphatidylglycerophosphatase and protein-tyrosine phosphatase dephosphorylates PGP to form phosphatidylglycerol (PG). Last, cardiolipin synthase catalyzes the synthesis of cardiolipin by transferring a phosphatidyl group from a second CDP-diacylglycerol to PG. It requires a divalent metal cation cofactor.

## Reactions among these elements
1. Dihydroxyacetone phosphate + NADH => Glycerol 3-phosphate + NAD; enzyme: Glycerol-3-phosphate dehydrogenase [NAD(+)], cytoplasmic (GPD1)
2. Isododecanoyl-CoA + Glycerol 3-phosphate => Coenzyme A + LysoPA(i-12:0/0:0); enzyme: Glycerol-3-phosphate acyltransferase (GPAM)
3. LysoPA(i-12:0/0:0) + Anteisoheptadecanoyl-CoA => PA(i-12:0/a-17:0) + Coenzyme A; enzyme: 1-Acyl-sn-glycerol-3-phosphate acyltransferase epsilon (AGPAT5)
4. Cytidine triphosphate + PA(i-12:0/a-17:0) => Pyrophosphate + CDP-DG(i-12:0/a-17:0); enzyme: Phosphatidate cytidylyltransferase 2 (CDS2)
5. CDP-DG(i-12:0/a-17:0) + Glycerol 3-phosphate => PGP(i-12:0/a-17:0) + Cytidine monophosphate; enzyme: CDP-diacylglycerol--glycerol-3-phosphate 3-phosphatidyltransferase, mitochondrial (PGS1)

## Proteins
Glycerol-3-phosphate dehydrogenase [NAD(+)], cytoplasmic (GPD1, P21695); 1-Acyl-sn-glycerol-3-phosphate acyltransferase epsilon (AGPAT5, Q9NUQ2); Phosphatidate cytidylyltransferase 2 (CDS2, O95674); CDP-diacylglycerol--glycerol-3-phosphate 3-phosphatidyltransferase, mitochondrial (PGS1, Q32NB8); Phosphatidylglycerophosphatase and protein-tyrosine phosphatase 1 (PTPMT1, Q8WUK0); Cardiolipin synthase (CRLS1, Q9UJA2); Glycerol-3-phosphate acyltransferase

## Genes in the diagram
GPAM

## Metabolites
Anteisoheptadecanoyl-CoA; CDP-DG(i-12:0/18:2(9Z,11Z)); CDP-DG(i-12:0/a-17:0); Coenzyme A; Cytidine monophosphate; Cytidine triphosphate; Dihydroxyacetone phosphate; Glycerol 3-phosphate; Hydrogen Ion; Isododecanoyl-CoA; LysoPA(i-12:0/0:0); NAD; NADH; PA(i-12:0/a-17:0); PG(16:0/16:0); PGP(i-12:0/a-17:0); Phosphate; Pyrophosphate; Water

## References
PMID 16678169, PMID 21173190, PMID 22409430, PMID 18238778, PMID 24549054, PMID 7772607, PMID 14702039, PMID 17974005